One subsystem of SGB_021 (petemeng/metagenomics-best-practices), a genome-scale metabolic model of an organism or community that the file does not name: 77 reactions and 8 genes.

1. Dodecanoyl-[acyl-carrier protein]:malonyl-CoA C-acyltransferase(decarboxylating, oxoacyl- and enoyl-reducing), EC 2.3.1.85, 2.3.1.86
   H+ + NADH + (2E)-Dodecenoyl-[acp] => NAD + Dodecanoyl-ACP  (cytosol)
   Genes: SGB_021__k141_27401_2 or SGB_021__k141_35633_4 or SGB_021__k141_46679_37

2. dodecanoyl-[acyl-carrier-protein]:malonyl-[acyl-carrier-protein] C-acyltransferase (decarboxylating), EC 2.3.1.179, 2.3.1.41
   H+ + Dodecanoyl-ACP + Malonyl-acyl-carrierprotein- => CO2 + 3-oxotetradecanoyl-acp + ACP  (cytosol)
   Genes: SGB_021__k141_23862_4 or SGB_021__k141_27401_2 or SGB_021__k141_27481_9 or SGB_021__k141_35633_4 or SGB_021__k141_41678_6 or SGB_021__k141_43557_2 or SGB_021__k141_55030_17

3. (3R)-3-Hydroxytetradecanoyl-[acyl-carrier-protein]:NADP+ oxidoreductase, EC 2.3.1.85, 2.3.1.86
   NADP + HMA <=> H+ + NADPH + 3-oxotetradecanoyl-acp  (cytosol)
   Genes: SGB_021__k141_27401_2 or SGB_021__k141_35633_4

4. acetyl-CoA:[acyl-carrier-protein] S-acetyltransferase, EC 2.3.1.180
   Acetyl-CoA + ACP <=> CoA + Acetyl-ACP  (cytosol)
   Genes: SGB_021__k141_27401_2 or SGB_021__k141_35633_4 or SGB_021__k141_43557_2

5. Acyl-[acyl-carrier-protein]:malonyl-[acyl-carrier-protein] C-acyltransferase (decarboxylating), EC 2.3.1.179, 2.3.1.41
   H+ + Malonyl-acyl-carrierprotein- + Acetyl-ACP => CO2 + Acetoacetyl-ACP + ACP  (cytosol)
   Genes: SGB_021__k141_23862_4 or SGB_021__k141_27401_2 or SGB_021__k141_27481_9 or SGB_021__k141_35633_4 or SGB_021__k141_41678_6 or SGB_021__k141_43557_2 or SGB_021__k141_55030_17

6. (3R)-3-Hydroxybutanoyl-[acyl-carrier protein]:NADP+ oxidoreductase, EC 2.3.1.85, 2.3.1.86
   NADP + (R)-3-Hydroxybutanoyl-[acyl-carrier protein] <=> H+ + NADPH + Acetoacetyl-ACP  (cytosol)
   Genes: SGB_021__k141_27401_2 or SGB_021__k141_35633_4

7. (3R)-3-Hydroxybutanoyl-[acyl-carrier-protein] hydro-lyase, EC 4.2.1.59
   (R)-3-Hydroxybutanoyl-[acyl-carrier protein] => H2O + But-2-enoyl-[acyl-carrier protein]  (cytosol)

8. Butyryl-[acyl-carrier protein]:malonyl-CoA C-acyltransferase(decarboxylating, oxoacyl- and enoyl-reducing), EC 2.3.1.85, 2.3.1.86
   H+ + NADH + But-2-enoyl-[acyl-carrier protein] => NAD + Butyryl-ACP  (cytosol)
   Genes: SGB_021__k141_27401_2 or SGB_021__k141_35633_4 or SGB_021__k141_46679_37

9. butyryl-[acyl-carrier protein]:malonyl-[acyl-carrier-protein] C-acyltransferase (decarboxylating), EC 2.3.1.179, 2.3.1.41
   H+ + Butyryl-ACP + Malonyl-acyl-carrierprotein- => CO2 + 3-Oxohexanoyl-[acp] + ACP  (cytosol)
   Genes: SGB_021__k141_23862_4 or SGB_021__k141_27401_2 or SGB_021__k141_27481_9 or SGB_021__k141_35633_4 or SGB_021__k141_41678_6 or SGB_021__k141_43557_2 or SGB_021__k141_55030_17

10. (3R)-3-Hydroxyhexanoyl-[acyl-carrier-protein]:NADP+ oxidoreductase, EC 2.3.1.85, 2.3.1.86
   NADP + D-3-Hydroxyhexanoyl-[acp] <=> H+ + NADPH + 3-Oxohexanoyl-[acp]  (cytosol)
   Genes: SGB_021__k141_27401_2 or SGB_021__k141_35633_4

11. 3-hydroxyacyl-[acyl-carrier-protein] dehydratase (n-C4:0), EC 4.2.1.59
   (R)-3-Hydroxyacyl-[acyl-carrier protein] <=> H2O + But-2-enoyl-[acyl-carrier protein]  (cytosol)

12. (3R)-3-Hydroxybutanoyl-[acyl-carrier-protein] hydro-lyase, EC 2.3.1.85, 2.3.1.86
   D-3-Hydroxyhexanoyl-[acp] <=> H2O + (2E)-Hexenoyl-[acp]  (cytosol)
   Genes: SGB_021__k141_27401_2 or SGB_021__k141_35633_4

13. Hexanoyl-[acyl-carrier protein]:malonyl-CoA C-acyltransferase(decarboxylating, oxoacyl- and enoyl-reducing), EC 2.3.1.85, 2.3.1.86
   H+ + NADH + (2E)-Hexenoyl-[acp] => NAD + Hexanoyl-ACP  (cytosol)
   Genes: SGB_021__k141_27401_2 or SGB_021__k141_35633_4 or SGB_021__k141_46679_37

14. hexanoyl-[acyl-carrier protein]:malonyl-[acyl-carrier-protein] C-acyltransferase (decarboxylating), EC 2.3.1.179, 2.3.1.41
   H+ + Hexanoyl-ACP + Malonyl-acyl-carrierprotein- => CO2 + 3-oxooctanoyl-acp + ACP  (cytosol)
   Genes: SGB_021__k141_23862_4 or SGB_021__k141_27401_2 or SGB_021__k141_27481_9 or SGB_021__k141_35633_4 or SGB_021__k141_41678_6 or SGB_021__k141_43557_2 or SGB_021__k141_55030_17

15. (3R)-3-Hydroxyoctanoyl-[acyl-carrier-protein]:NADP+ oxidoreductase, EC 2.3.1.85, 2.3.1.86
   NADP + (R)-3-Hydroxyoctanoyl-[acyl-carrier protein] <=> H+ + NADPH + 3-oxooctanoyl-acp  (cytosol)
   Genes: SGB_021__k141_27401_2 or SGB_021__k141_35633_4

16. (3R)-3-Hydroxypalmitoyl-[acyl-carrier-protein] hydro-lyase, EC 2.3.1.85, 2.3.1.86
   R-3-hydroxypalmitoyl-acyl-carrierprotein- <=> H2O + (2E)-Hexadecenoyl-[acp]  (cytosol)
   Genes: SGB_021__k141_27401_2 or SGB_021__k141_35633_4

17. Hexadecanoyl-[acyl-carrier protein]:malonyl-CoA C-acyltransferase(decarboxylating, oxoacyl- and enoyl-reducing), EC 2.3.1.85, 2.3.1.86
   H+ + NADH + (2E)-Hexadecenoyl-[acp] => NAD + hexadecanoyl-acp  (cytosol)
   Genes: SGB_021__k141_27401_2 or SGB_021__k141_35633_4 or SGB_021__k141_46679_37

18. trans hexadecenoyl-[acp] reductase, EC 1.3.1.9
   H+ + NADH + (2E)-Hexadecenoyl-[acp] => NAD + Palmitoyl-ACP  (cytosol)
   Genes: SGB_021__k141_46679_37

19. 3-oxoacyl-[acyl-carrier-protein] synthase (n-C18:0), EC 2.3.1.179, 2.3.1.41
   H+ + Malonyl-acyl-carrierprotein- + Palmitoyl-ACP => CO2 + ACP + 3-Oxooctadecanoyl-[acyl-carrier protein]  (cytosol)
   Genes: SGB_021__k141_23862_4 or SGB_021__k141_27481_9 or SGB_021__k141_41678_6 or SGB_021__k141_55030_17

20. 3-oxoacyl-[acyl-carrier-protein] reductase (n-C18:0), EC 1.1.1.100
   H+ + NADPH + 3-Oxooctadecanoyl-[acyl-carrier protein] <=> NADP + R-3-Hydroxyoctadecanoyl-acyl-carrierprotein-  (cytosol)

21. 3-hydroxyacyl-[acyl-carrier-protein] dehydratase (n-C18:0), EC 4.2.1.59
   R-3-Hydroxyoctadecanoyl-acyl-carrierprotein- => H2O + trans-octadec-2-enoyl-[acyl-carrier protein]  (cytosol)

22. (3R)-3-Hydroxybutanoyl-[acyl-carrier-protein] hydro-lyase, EC 2.3.1.85, 2.3.1.86
   (R)-3-Hydroxyoctanoyl-[acyl-carrier protein] => H2O + (2E)-Octenoyl-[acp]  (cytosol)
   Genes: SGB_021__k141_27401_2 or SGB_021__k141_35633_4

23. Octanoyl-[acyl-carrier protein]:malonyl-CoA C-acyltransferase(decarboxylating, oxoacyl- and enoyl-reducing), EC 2.3.1.85, 2.3.1.86
   H+ + NADH + (2E)-Octenoyl-[acp] => NAD + Octanoyl-ACP  (cytosol)
   Genes: SGB_021__k141_27401_2 or SGB_021__k141_35633_4 or SGB_021__k141_46679_37

24. Octanoyl-[acyl-carrier protein]:malonyl-[acyl-carrier-protein] C-acyltransferase (decarboxylating), EC 2.3.1.179, 2.3.1.41
   H+ + Octanoyl-ACP + Malonyl-acyl-carrierprotein- => CO2 + 3-oxodecanoyl-acp + ACP  (cytosol)
   Genes: SGB_021__k141_23862_4 or SGB_021__k141_27401_2 or SGB_021__k141_27481_9 or SGB_021__k141_35633_4 or SGB_021__k141_41678_6 or SGB_021__k141_43557_2 or SGB_021__k141_55030_17

25. (3R)-3-Hydroxydecanoyl-[acyl-carrier-protein]:NADP+ oxidoreductase, EC 2.3.1.85, 2.3.1.86
   H+ + NADPH + 3-oxodecanoyl-acp => NADP + (R)-3-Hydroxydecanoyl-[acyl-carrier protein]  (cytosol)
   Genes: SGB_021__k141_27401_2 or SGB_021__k141_35633_4

26. (3R)-3-Hydroxybutanoyl-[acyl-carrier-protein] hydro-lyase, EC 2.3.1.85, 2.3.1.86
   (R)-3-Hydroxydecanoyl-[acyl-carrier protein] <=> H2O + (2E)-Decenoyl-[acp]  (cytosol)
   Genes: SGB_021__k141_27401_2 or SGB_021__k141_35633_4

27. Decanoyl-[acyl-carrier protein]:malonyl-CoA C-acyltransferase(decarboxylating, oxoacyl- and enoyl-reducing), EC 2.3.1.85, 2.3.1.86
   H+ + NADH + (2E)-Decenoyl-[acp] => NAD + Decanoyl-ACP  (cytosol)
   Genes: SGB_021__k141_27401_2 or SGB_021__k141_35633_4 or SGB_021__k141_46679_37

28. Decanoyl-[acyl-carrier protein]:malonyl-[acyl-carrier-protein] C-acyltransferase (decarboxylating), EC 2.3.1.179, 2.3.1.41
   H+ + Decanoyl-ACP + Malonyl-acyl-carrierprotein- => CO2 + 3-oxododecanoyl-acp + ACP  (cytosol)
   Genes: SGB_021__k141_23862_4 or SGB_021__k141_27401_2 or SGB_021__k141_27481_9 or SGB_021__k141_35633_4 or SGB_021__k141_41678_6 or SGB_021__k141_43557_2 or SGB_021__k141_55030_17

29. (3R)-3-Hydroxydodecanoyl-[acyl-carrier-protein]:NADP+ oxidoreductase, EC 2.3.1.85, 2.3.1.86
   NADP + D-3-Hydroxydodecanoyl-[acp] <=> H+ + NADPH + 3-oxododecanoyl-acp  (cytosol)
   Genes: SGB_021__k141_27401_2 or SGB_021__k141_35633_4

30. (3R)-3-Hydroxypalmitoyl-[acyl-carrier-protein] hydro-lyase, EC 2.3.1.85, 2.3.1.86
   HMA <=> H2O + (2E)-Tetradecenoyl-[acp]  (cytosol)
   Genes: SGB_021__k141_27401_2 or SGB_021__k141_35633_4

31. Tetradecanoyl-[acyl-carrier protein]:malonyl-CoA C-acyltransferase(decarboxylating, oxoacyl- and enoyl-reducing), EC 2.3.1.85, 2.3.1.86
   H+ + NADH + (2E)-Tetradecenoyl-[acp] => NAD + Myristoyl-ACP  (cytosol)
   Genes: SGB_021__k141_27401_2 or SGB_021__k141_35633_4 or SGB_021__k141_46679_37

32. Tetradecanoyl-[acyl-carrier protein]:malonyl-[acyl-carrier-protein] C-acyltransferase (decarboxylating), EC 2.3.1.179, 2.3.1.41
   H+ + Myristoyl-ACP + Malonyl-acyl-carrierprotein- => CO2 + 3-oxohexadecanoyl-acp + ACP  (cytosol)
   Genes: SGB_021__k141_23862_4 or SGB_021__k141_27401_2 or SGB_021__k141_27481_9 or SGB_021__k141_35633_4 or SGB_021__k141_41678_6 or SGB_021__k141_43557_2 or SGB_021__k141_55030_17

33. (3R)-3-Hydroxypalmitoyl-[acyl-carrier-protein]:NADP+ oxidoreductase, EC 2.3.1.85, 2.3.1.86
   NADP + R-3-hydroxypalmitoyl-acyl-carrierprotein- <=> H+ + NADPH + 3-oxohexadecanoyl-acp  (cytosol)
   Genes: SGB_021__k141_27401_2 or SGB_021__k141_35633_4

34. 4-methyl-3-oxo-hexanoyl-ACP:NADP+ oxidoreductase, EC 1.1.1.100
   H+ + NADPH + 4-methyl-3-oxo-hexanoyl-ACP <=> NADP + 4-methyl-3-hydroxy-hexanoyl-ACP  (cytosol)

35. 6-methyl-3-oxo-octanoyl-ACP:NADP+ oxidoreductase, EC 1.1.1.100
   H+ + NADPH + 6-methyl-3-oxo-octanoyl-ACP <=> NADP + 6-methyl-3-hydroxy-octanoyl-ACP  (cytosol)

36. 8-methyl-3-oxo-decanoyl-ACP:NADP+ oxidoreductase, EC 1.1.1.100
   H+ + NADPH + 8-methyl-3-oxo-decanoyl-ACP <=> NADP + 8-methyl-3-hydroxy-decanoyl-ACP  (cytosol)

37. 10-methyl-3-oxo-dodecanoyl-ACP:NADP+ oxidoreductase, EC 1.1.1.100
   H+ + NADPH + 10-methyl-3-oxo-dodecanoyl-ACP <=> NADP + 10-methyl-3-hydroxy-dodecanoyl-ACP  (cytosol)

38. 12-methyl-3-oxo-tetra-decanoyl-ACP:NADP+ oxidoreductase, EC 1.1.1.100
   H+ + NADPH + 12-methyl-3-oxo-tetra-decanoyl-ACP <=> NADP + 12-methyl-3-hydroxy-tetra-decanoyl-ACP  (cytosol)

39. 14-methyl-3-oxo-hexa-decanoyl-ACP:NADP+ oxidoreductase, EC 1.1.1.100
   H+ + NADPH + 14-methyl-3-oxo-hexa-decanoyl-ACP <=> NADP + 14-methyl-3-hydroxy-hexa-decanoyl-ACP  (cytosol)

40. 5-methyl-3-oxo-hexanoyl-ACP:NADP+ oxidoreductase, EC 1.1.1.100
   H+ + NADPH + 5-methyl-3-oxo-hexanoyl-ACP <=> NADP + 5-methyl-3-hydroxy-hexanoyl-ACP  (cytosol)

41. 7-methyl-3-oxo-octanoyl-ACP:NADP+ oxidoreductase, EC 1.1.1.100
   H+ + NADPH + 7-methyl-3-oxo-octanoyl-ACP <=> NADP + 7-methyl-3-hydroxy-octanoyl-ACP  (cytosol)

42. 9-methyl-3-oxo-decanoyl-ACP:NADP+ oxidoreductase, EC 1.1.1.100
   H+ + NADPH + 9-methyl-3-oxo-decanoyl-ACP <=> NADP + 9-methyl-3-hydroxy-decanoyl-ACP  (cytosol)

43. 11-methyl-3-oxo-dodecanoyl-ACP:NADP+ oxidoreductase, EC 1.1.1.100
   H+ + NADPH + 11-methyl-3-oxo-dodecanoyl-ACP <=> NADP + 11-methyl-3-hydroxy-dodecanoyl-ACP  (cytosol)

44. 13-methyl-3-oxo-tetra-decanoyl-ACP:NADP+ oxidoreductase, EC 1.1.1.100
   H+ + NADPH + 13-methyl-3-oxo-tetra-decanoyl-ACP <=> NADP + 13-methyl-3-hydroxy-tetra-decanoyl-ACP  (cytosol)

45. 15-methyl-3-oxo-hexa-decanoyl-ACP:NADP+ oxidoreductase, EC 1.1.1.100
   H+ + NADPH + 15-methyl-3-oxo-hexa-decanoyl-ACP <=> NADP + 15-methyl-3-hydroxy-hexa-decanoyl-ACP  (cytosol)

46. 4-methyl-3-oxo-pentanoyl-ACP:NADP+ oxidoreductase, EC 1.1.1.100
   H+ + NADPH + 4-methyl-3-oxo-pentanoyl-ACP <=> NADP + 4-methyl-3-hydroxy-pentanoyl-ACP  (cytosol)

47. 6-methyl-3-oxo-heptanoyl-ACP:NADP+ oxidoreductase, EC 1.1.1.100
   H+ + NADPH + 6-methyl-3-oxo-heptanoyl-ACP <=> NADP + 6-methyl-3-hydroxy-heptanoyl-ACP  (cytosol)

48. 8-methyl-3-oxo-nonanoyl-ACP:NADP+ oxidoreductase, EC 1.1.1.100
   H+ + NADPH + 8-methyl-3-oxo-nonanoyl-ACP <=> NADP + 8-methyl-3-hydroxy-nonanoyl-ACP  (cytosol)

49. 10-methyl-3-oxo-undecanoyl-ACP:NADP+ oxidoreductase, EC 1.1.1.100
   H+ + NADPH + 10-methyl-3-oxo-undecanoyl-ACP <=> NADP + 10-methyl-3-hydroxy-undecanoyl-ACP  (cytosol)

50. 12-methyl-3-oxo-tridecanoyl-ACP:NADP+ oxidoreductase, EC 1.1.1.100
   H+ + NADPH + 12-methyl-3-oxo-tridecanoyl-ACP <=> NADP + 12-methyl-3-hydroxy-tridecanoyl-ACP  (cytosol)

51. 14-methyl-3-oxo-pentadecanoyl-ACP:NADP+ oxidoreductase, EC 1.1.1.100
   H+ + NADPH + 14-methyl-3-oxo-pentadecanoyl-ACP <=> NADP + 14-methyl-3-hydroxy-pentadecanoyl-ACP  (cytosol)

52. 3-Hydroxyoctodecanoyl-ACP:NADP+ oxidoreductase, EC 1.1.1.100
   H+ + NADPH + 3-Oxooctodecanoyl-ACP <=> NADP + 3-Hydroxyoctodecanoyl-ACP  (cytosol)

53. acyl-[acyl-carrier-protein]:NAD+ oxidoreductase, EC 1.3.1.9
   H+ + NADH + trans-2,3-Dehydroacyl-[acyl-carrier protein] => NAD + Acyl-[acyl-carrier protein]  (cytosol)
   Genes: SGB_021__k141_46679_37

54. (3R)-3-Hydroxypalmitoyl-[acyl-carrier protein] hydro-lyase, EC 4.2.1.59
   R-3-hydroxypalmitoyl-acyl-carrierprotein- <=> H2O + 2-Hexadecenoyl-[acyl-carrier protein]  (cytosol)

55. rxn07579, EC 1.3.1.9
   H+ + NADH + (2E)-Octadecenoyl-[acp] => NAD + Stearoyl-[acyl-carrier protein]  (cytosol)
   Genes: SGB_021__k141_46679_37

56. 3-oxoacyl-[acyl-carrier-protein] synthase (n-C12:1), EC 2.3.1.179, 2.3.1.41
   H+ + Malonyl-acyl-carrierprotein- + cis-dec-3-enoyl-[acyl-carrier protein] => CO2 + ACP + 3-oxo-cis-dodec-5-enoyl-[acyl-carrier protein]  (cytosol)
   Genes: SGB_021__k141_23862_4 or SGB_021__k141_27481_9 or SGB_021__k141_41678_6 or SGB_021__k141_55030_17

57. 3-oxoacyl-[acyl-carrier-protein] reductase (n-C12:1), EC 1.1.1.100
   H+ + NADPH + 3-oxo-cis-dodec-5-enoyl-[acyl-carrier protein] <=> NADP + (R)-3-hydroxy-cis-dodec-5-enoyl-[acyl-carrier protein]  (cytosol)

58. 3-hydroxyacyl-[acyl-carrier-protein] dehydratase (n-C12:1), EC 4.2.1.59
   (R)-3-hydroxy-cis-dodec-5-enoyl-[acyl-carrier protein] => H2O + trans-3-cis-5-dodecenoyl-[acyl-carrier protein]  (cytosol)

59. enoyl-[acyl-carrier-protein] reductase (NADH) (n-C12:1), EC 1.3.1.9
   H+ + NADH + trans-3-cis-5-dodecenoyl-[acyl-carrier protein] <=> NAD + cis-dodec-5-enoyl-[acyl-carrier protein]  (cytosol)
   Genes: SGB_021__k141_46679_37

60. 3-oxoacyl-[acyl-carrier-protein] synthase (n-C14:1), EC 2.3.1.179, 2.3.1.41
   H+ + Malonyl-acyl-carrierprotein- + cis-dodec-5-enoyl-[acyl-carrier protein] => CO2 + ACP + 3-oxo-cis-myristol-7-eoyl-[acyl-carrier protein]  (cytosol)
   Genes: SGB_021__k141_23862_4 or SGB_021__k141_27481_9 or SGB_021__k141_41678_6 or SGB_021__k141_55030_17

61. 3-oxoacyl-[acyl-carrier-protein] reductase (n-C14:1), EC 1.1.1.100
   H+ + NADPH + 3-oxo-cis-myristol-7-eoyl-[acyl-carrier protein] <=> NADP + (R)-3-hydroxy-cis-myristol-7-eoyl-[acyl-carrier protein]  (cytosol)

62. 3-hydroxyacyl-[acyl-carrier-protein] dehydratase (n-C14:1), EC 4.2.1.59
   (R)-3-hydroxy-cis-myristol-7-eoyl-[acyl-carrier protein] => H2O + trans-3-cis-7-myristoleoyl-[acyl-carrier protein]  (cytosol)

63. enoyl-[acyl-carrier-protein] reductase (NADH) (n-C14:1), EC 1.3.1.9
   H+ + NADH + trans-3-cis-7-myristoleoyl-[acyl-carrier protein] <=> NAD + Tetradecenoyl-ACP  (cytosol)
   Genes: SGB_021__k141_46679_37

64. 3-oxoacyl-[acyl-carrier-protein] synthase (n-C16:1), EC 2.3.1.179, 2.3.1.41
   H+ + Malonyl-acyl-carrierprotein- + Tetradecenoyl-ACP => CO2 + ACP + 3-oxo-cis-palm-9-eoyl-[acyl-carrier protein]  (cytosol)
   Genes: SGB_021__k141_23862_4 or SGB_021__k141_27481_9 or SGB_021__k141_41678_6 or SGB_021__k141_55030_17

65. 3-oxoacyl-[acyl-carrier-protein] reductase (n-C16:1), EC 1.1.1.100
   H+ + NADPH + 3-oxo-cis-palm-9-eoyl-[acyl-carrier protein] <=> NADP + (R)-3-hydroxy-cis-palm-9-eoyl-[acyl-carrier protein]  (cytosol)

66. 3-hydroxyacyl-[acyl-carrier-protein] dehydratase (n-C16:1), EC 4.2.1.59
   (R)-3-hydroxy-cis-palm-9-eoyl-[acyl-carrier protein] => H2O + trans-3-cis-9-palmitoleoyl-[acyl-carrier protein]  (cytosol)

67. enoyl-[acyl-carrier-protein] reductase (NADH) (n-C16:1), EC 1.3.1.9
   H+ + NADH + trans-3-cis-9-palmitoleoyl-[acyl-carrier protein] <=> NAD + Hexadecenoyl-ACP  (cytosol)
   Genes: SGB_021__k141_46679_37

68. 3-oxoacyl-[acyl-carrier-protein] synthase (n-C18:1), EC 2.3.1.179, 2.3.1.41
   H+ + Malonyl-acyl-carrierprotein- + Hexadecenoyl-ACP => CO2 + ACP + 3-oxo-cis-vacc-11-enoyl-[acyl-carrier protein]  (cytosol)
   Genes: SGB_021__k141_23862_4 or SGB_021__k141_27481_9 or SGB_021__k141_41678_6 or SGB_021__k141_55030_17

69. 3-oxoacyl-[acyl-carrier-protein] reductase (n-C18:1), EC 1.1.1.100
   H+ + NADPH + 3-oxo-cis-vacc-11-enoyl-[acyl-carrier protein] <=> NADP + (R)-3-hydroxy-cis-vacc-11-enoyl-[acyl-carrier protein]  (cytosol)

70. 3-hydroxyacyl-[acyl-carrier-protein] dehydratase (n-C18:1), EC 4.2.1.59
   (R)-3-hydroxy-cis-vacc-11-enoyl-[acyl-carrier protein] => H2O + trans-3-cis-11-vacceoyl-[acyl-carrier protein]  (cytosol)

71. enoyl-[acyl-carrier-protein] reductase (NADH) (n-C18:1), EC 1.3.1.9
   H+ + NADH + trans-3-cis-11-vacceoyl-[acyl-carrier protein] <=> NAD + Octadecenoyl-ACP  (cytosol)
   Genes: SGB_021__k141_46679_37

72. beta-ketoacyl-ACP synthase (2), EC 2.3.1.180
   H+ + Acetyl-CoA + Malonyl-acyl-carrierprotein- => CO2 + CoA + Acetoacetyl-ACP  (cytosol)
   Genes: SGB_021__k141_43557_2

73. b-ketoacyl synthetase (Iso-C14:0), EC 2.3.1.179, 2.3.1.41
   12 H+ + 8 NADPH + 4 Malonyl-acyl-carrierprotein- + Iso-C6:0 ACP => 4 H2O + 4 CO2 + 8 NADP + 4 ACP + Iso-C14:0 ACP  (cytosol)
   Genes: SGB_021__k141_23862_4 or SGB_021__k141_27481_9 or SGB_021__k141_41678_6 or SGB_021__k141_55030_17

74. b-ketoacyl synthetase (Iso-C15:0), EC 2.3.1.179, 2.3.1.41
   12 H+ + 8 NADPH + 4 Malonyl-acyl-carrierprotein- + Iso-C7:0 ACP => 4 H2O + 4 CO2 + 8 NADP + 4 ACP + iso-C15:0 ACP  (cytosol)
   Genes: SGB_021__k141_23862_4 or SGB_021__k141_27481_9 or SGB_021__k141_41678_6 or SGB_021__k141_55030_17

75. b-ketoacyl synthetase (C15:0), EC 2.3.1.179, 2.3.1.41
   15 H+ + 10 NADPH + 5 Malonyl-acyl-carrierprotein- + Fatty Acid (n-C5:0 ACP) => 5 H2O + 5 CO2 + 10 NADP + 5 ACP + pentadecanoyl-ACP (n-C15:0ACP)  (cytosol)
   Genes: SGB_021__k141_23862_4 or SGB_021__k141_27481_9 or SGB_021__k141_41678_6 or SGB_021__k141_55030_17

76. b-ketoacyl synthetase (Iso-C16:0), EC 2.3.1.179, 2.3.1.41
   15 H+ + 10 NADPH + 5 Malonyl-acyl-carrierprotein- + Iso-C6:0 ACP => 5 H2O + 5 CO2 + 10 NADP + 5 ACP + Iso-C16:0 ACP  (cytosol)
   Genes: SGB_021__k141_23862_4 or SGB_021__k141_27481_9 or SGB_021__k141_41678_6 or SGB_021__k141_55030_17

77. b-ketoacyl synthetase (C17:0), EC 2.3.1.179, 2.3.1.41
   18 H+ + 12 NADPH + 6 Malonyl-acyl-carrierprotein- + Fatty Acid (n-C5:0 ACP) => 6 H2O + 6 CO2 + 12 NADP + 6 ACP + heptadecanoyl-ACP (n-C17:0ACP)  (cytosol)
   Genes: SGB_021__k141_23862_4 or SGB_021__k141_27481_9 or SGB_021__k141_41678_6 or SGB_021__k141_55030_17

Genes: SGB_021__k141_27401_2, SGB_021__k141_35633_4, SGB_021__k141_46679_37, SGB_021__k141_23862_4, SGB_021__k141_27481_9, SGB_021__k141_41678_6, SGB_021__k141_43557_2, SGB_021__k141_55030_17

Subsystem: streptorubin B biosynthesis